EMBL GEMs Collinsella massiliensis GD3: 4 hydroxyphenylacetate catabolism
Organism: Collinsella massiliensis GD3
7 reactions and 1 gene.
The model file names no subsystems; reactions are grouped by the subsystem or pathway that their identifiers have in BiGG, VMH, KEGG or MetaCyc, so a group may be only a fragment of its pathway.

1. 4 hydroxyphenylacetate 3 monooxygenase FADH2, EC 1.14.14.9
   FADH2 + O2 + 4-Hydroxyphenylacetate → FAD + H2O + 3-4-Dihydroxyphenylacetate  (cytosol)

2. 3 4 dihydroxyphenylacetate 2 3 dioxygenase, EC 1.13.11.15
   O2 + 3-4-Dihydroxyphenylacetate → H+ + 2-Hydroxy-5-carboxymethylmuconate-Semialdehyde  (cytosol)

3. 4 carboxy 2 hydroxymuconate 6 semialdehyde dehydrogenase, EC 1.2.1.60
   H2O + NAD+ + 2-Hydroxy-5-carboxymethylmuconate-Semialdehyde → 2 H+ + NADH + 5-Carboxymethyl-2-hydroxymuconate  (cytosol)
   Genes: WP_019239180.1

4. 5 carboxymethyl 2 hydroxymuconate delta isomerase, EC 5.3.3.10
   5-Carboxymethyl-2-hydroxymuconate → 5-Carboxy-2-oxohept-3-enedioate  (cytosol)

5. 5 carboxy 2 oxohept 3 enedioate decarboxylation
   H+ + 5-Carboxy-2-oxohept-3-enedioate → CO2 + 2-Hydroxyhepta-2-4-dienedioate  (cytosol)

6. 2hh24dd hydratase
   H2O + 2-Hydroxyhepta-2-4-dienedioate → 4-Hydroxy-2-ketopimelate  (cytosol)

7. 4h2kpi Lyase, EC 4.1.2.52
   4-Hydroxy-2-ketopimelate → Pyruvate + Succinic semialdehyde  (cytosol)